Retinol metabolism in an organism or community that the file does not name
Subsystem of Cellulomonas_SEED_model (itsamit/GCM), a genome-scale metabolic model of an organism or community that the file does not name. It holds 4 reactions and 2 genes.
The model file names no subsystems; reactions are grouped by the subsystem or pathway that their identifiers have in BiGG, VMH, KEGG or MetaCyc, so a group may be only a fragment of its pathway.

1. Palmitoyl-CoA:retinol O-acyltransferase, EC 2.3.1.76
   Palmitoyl-CoA + Retinol ⇌ CoA + Retinol palmitate  (cytosol_0)
   Genes: fig|6666666.1000126.peg.1850

2. Acyl-CoA:retinol O-acyltransferase, EC 2.3.1.76
   Retinol + Acyl-CoA ⇌ CoA + H+ + Retinyl ester  (cytosol_0)
   Genes: fig|6666666.1000126.peg.1850

3. Retinol:NAD+ oxidoreductase, EC 1.1.1.1, 1.1.1.105
   NAD + Retinol ⇌ NADH + H+ + Retinal  (cytosol_0)
   Genes: fig|6666666.1000126.peg.149

4. Palmitoyl-CoA:retinol O-acyltransferase, EC 2.3.1.76
   Palmitoyl-CoA + 11-cis-Retinol ⇌ CoA + 11-cis-Retinyl palmitate  (cytosol_0)
   Genes: fig|6666666.1000126.peg.1850

Genes: fig|6666666.1000126.peg.1850, fig|6666666.1000126.peg.149